AGORA 1.03 Vibrio fluvialis PG41: Glycerophospholipid metabolism (part 1 of 2)
Organism: Vibrio fluvialis PG41
220 reactions and 31 genes.

- 14-methyl-hexa-decanoyl-ACP + CoA <-> acyl carrier protein + fa12coa,Anteiso-C17:0 CoA Anteisoheptadecanoyl-CoA in the cytosol. 14-methyl-hexa-decanoyl-ACP[acyl-carrier-protein] transferase, encoded by g.210314.CDS.2233.
- 2-methylbutanoyl-CoA(4-) + acyl carrier protein <-> 2-methylbutanoyl-ACP,2-methylbutyryl-ACP + CoA in the cytosol. 2-methylbutanoyl-CoA[acyl-carrier-protein] transferase, encoded by g.210314.CDS.2233.
- 12-methyl-tetra-decanoyl-ACP + CoA <-> acyl carrier protein + fa4coa,Anteiso-C15:0 CoA Anteisopentadecanoyl-CoA in the cytosol. 12-methyl-tetra-decanoyl-ACP[acyl-carrier-protein] transferase, encoded by g.210314.CDS.2233.
- acyl carrier protein + isobutyryl-CoA(4-) <-> 2-methylpropionyl-ACP,isobutyryl-ACP + CoA in the cytosol. 2-methylpropionyl-CoA[acyl-carrier-protein] transferase, encoded by g.210314.CDS.2233.
- 14-methyl-pentadecanoyl-ACP + CoA <-> acyl carrier protein + fa6coa,Iso-C16:0 CoA Isohexadecanoyl-CoA in the cytosol. 14-methyl-pentadecanoyl-ACP[acyl-carrier-protein] transferase, encoded by g.210314.CDS.2233.
- 15-methyl-hexa-decanoyl-ACP + CoA <-> acyl carrier protein + fa11coa, Iso-C17:0 CoA Isoheptadecanoyl-CoA in the cytosol. 15-methyl-hexa-decanoyl-ACP[acyl-carrier-protein] transferase, encoded by g.210314.CDS.2233.
- 13-methyl-tetra-decanoyl-ACP + CoA <-> acyl carrier protein + fa3coa,Iso-C15:0 CoA Isopentadecanoyl-CoA in the cytosol. 13-methyl-tetra-decanoyl-ACP[acyl-carrier-protein] transferase, encoded by g.210314.CDS.2233.
- 12-methyl-tridecanoyl-ACP + CoA <-> acyl carrier protein + fa1coa,Iso-C14:0 CoA Isotetradecanoyl-CoA in the cytosol. 12-methyl-tridecanoyl-ACP[acyl-carrier-protein] transferase, encoded by g.210314.CDS.2233.
- acyl carrier protein + Isovaleryl-CoA <-> 3-methylbutanoyl-ACP,isovaleryl-ACP + CoA in the cytosol. 3-methylbutanoyl-CoA[acyl-carrier-protein] transferase, encoded by g.210314.CDS.2233.
- CoA + Palmitoyl-ACP (n-C16:0ACP) <-> acyl carrier protein + Palmitoyl-CoA (n-C16:0CoA) in the cytosol. hexadecanoyl-ACP[acyl-carrier-protein] transferase, encoded by g.210314.CDS.2233.
- CoA + Octadecanoyl-ACP (n-C18:0ACP) <-> acyl carrier protein + Stearoyl-CoA (n-C18:0CoA) in the cytosol. stearyl-ACP[acyl-carrier-protein] transferase, encoded by g.210314.CDS.2233.
- CoA + Myristoyl-ACP (n-C14:0ACP) <-> acyl carrier protein + Tetradecanoyl-CoA (n-C14:0CoA) in the cytosol. tetradecanoyl-ACP[acyl-carrier-protein] transferase, encoded by g.210314.CDS.2233.
- 1-tetradecanoyl-sn-glycerol 3-phosphate + Tetradecanoyl-CoA (n-C14:0CoA) -> CoA + 1,2-ditetradecanoyl-sn-glycerol 3-phosphate in the cytosol. myristoyl-1-acylglycerol-3-phosphate O-acyltransferase, encoded by g.210314.CDS.2348 or g.210314.CDS.208 or g.210314.CDS.2636 or g.210314.CDS.4158.
- CTP + H+ + 1,2-ditetradecanoyl-sn-glycerol 3-phosphate -> CDP-1,2-ditetradecanoylglycerol + Diphosphate in the cytosol. CDP-diacylglycerol synthetase (n-C14:0) (EC 2.7.7.41), encoded by g.210314.CDS.3413 or g.210314.CDS.562.
- CDP-1,2-ditetradecanoylglycerol + Glycerol 3-phosphate -> CMP + H+ + Phosphatidylglycerophosphate (ditetradecanoyl, n-C14:0) in the cytosol. Phosphatidylglycerol synthase (n-C14:0), encoded by g.210314.CDS.355 or g.210314.CDS.460.
- H2O + Phosphatidylglycerophosphate (ditetradecanoyl, n-C14:0) -> Phosphatidylglycerol (ditetradecanoyl, n-C14:0) + phosphate in the cytosol. phosphatidylglycerol phosphate phosphatase (n-C14:0), encoded by ((g.210314.CDS.3424)) or ((g.210314.CDS.2947)).
- 2 Phosphatidylglycerol (ditetradecanoyl, n-C14:0) <-> cardiolipin (tetratetradecanoyl, n-C14:0) + Glycerol in the cytosol. myristoyl-cardiolipin synthase, encoded by g.210314.CDS.2686.
- 2 Phosphatidylglycerol (dihexadecanoyl, n-C16:0) <-> cardiolipin (tetrahexadecanoyl, n-C16:0) + Glycerol in the cytosol. palmitoyl-cardiolipin synthase, encoded by g.210314.CDS.2686.
- 2 Phosphatidylglycerol (dioctadecanoyl, n-C18:0) <-> cardiolipin (tetraoctadecanoyl, n-C18:0) + Glycerol in the cytosol. stearoyl-cardiolipin synthase, encoded by g.210314.CDS.2686.
- 2 Phosphatidylglycerol (12-methyl-tetradecanoyl, anteiso-C15) <-> cardiolipin (12-methyl-tetradecanoyl, anteiso-C15) + Glycerol in the cytosol. anteisopentadecanoyl-cardiolipin synthase, encoded by g.210314.CDS.2686.
- 2 Phosphatidylglycerol (14-methyl-hexadecanoyl, anteiso-C17) <-> cardiolipin (14-methyl-hexadecanoyl, anteiso-C17) + Glycerol in the cytosol. anteisoheptadecanoyl-cardiolipin synthase, encoded by g.210314.CDS.2686.
- 2 Phosphatidylglycerol (12-methyltridecanoyl, iso-C14) <-> cardiolipin (12-methyl-tridecanoyl, iso-C14) + Glycerol in the cytosol. isotetradecanoyl-cardiolipin synthase, encoded by g.210314.CDS.2686.
- 2 Phosphatidylglycerol (13-methyltetradecanoyl, iso-C15) <-> cardiolipin (13-methyl-tetradecanoyl, iso-C15) + Glycerol in the cytosol. isopentadecanoyl-cardiolipin synthase, encoded by g.210314.CDS.2686.
- 2 Phosphatidylglycerol (14-methylpentadecanoyl, iso-C16) <-> cardiolipin (14-methyl-pentadecanoyl, iso-C16) + Glycerol in the cytosol. isohexadecanoyl-cardiolipin synthase, encoded by g.210314.CDS.2686.
- 2 Phosphatidylglycerol (15-methyl-hexadecanoyl, iso-C17) <-> cardiolipin (15-methyl-hexadecanoyl, iso-C17) + Glycerol in the cytosol. isoheptadecanoyl-cardiolipin synthase, encoded by g.210314.CDS.2686.
- ATP + Glycerol -> ADP + Glycerol 3-phosphate + H+ in the cytosol. Glycerol Kinase (EC 2.7.1.30), encoded by g.210314.CDS.1712.
- Dodecanoyl-ACP (n-C12:0ACP) + Glycerol 3-phosphate -> 1-acyl-sn-glycerol 3-phosphate(2-) + acyl carrier protein in the cytosol. glycerol-3-phosphate acyltransferase (C12:0) (EC 2.3.1.15), encoded by ((g.210314.CDS.4803)) or ((g.210314.CDS.2433) and (g.210314.CDS.2385)).
- 1-acyl-sn-glycerol 3-phosphate(2-) + Dodecanoyl-ACP (n-C12:0ACP) -> acyl carrier protein + 1,2-didodecanoyl-sn-glycerol 3-phosphate in the cytosol. 1-tetradecanoyl-sn-glycerol 3-phosphate O-acyltransferase (n-C12:0) (EC 2.3.1.51), encoded by g.210314.CDS.2636 or g.210314.CDS.4158 or g.210314.CDS.208 or g.210314.CDS.2348.
- CTP + H+ + 1,2-didodecanoyl-sn-glycerol 3-phosphate -> CDP-1,2-didodecanoylglycerol + Diphosphate in the cytosol. CDP-diacylglycerol synthetase (n-C12:0) (EC 2.7.7.41), encoded by g.210314.CDS.562 or g.210314.CDS.3413.
- CDP-1,2-didodecanoylglycerol + Glycerol 3-phosphate -> CMP + H+ + Phosphatidylglycerophosphate (didodecanoyl, n-C12:0) in the cytosol. Phosphatidylglycerol synthase (n-C12:0) (EC 2.7.8.5), encoded by g.210314.CDS.355 or g.210314.CDS.460.
- H2O + Phosphatidylglycerophosphate (didodecanoyl, n-C12:0) -> Phosphatidylglycerol (didodecanoyl, n-C12:0) + phosphate in the cytosol. phosphatidylglycerol phosphate phosphatase (n-C14:0) (EC 3.1.3.27), encoded by ((g.210314.CDS.3424)) or ((g.210314.CDS.2947)).
- H2O + Phosphatidylglycerol (didodecanoyl, n-C12:0) -> 2-Acyl-sn-glycero-3-phosphoglycerol (n-C12:0) + laurate + H+ in the cytosol. Phospholipase A1 (phosphatidylglycerol, n-C12:0), encoded by g.210314.CDS.1570.
- 2-Acyl-sn-glycero-3-phosphoglycerol (n-C12:0) + H2O -> laurate + Glycerophosphoglycerol + H+ in the cytosol. Lysophospholipase L2 (2-acylglycerophosphoglycerol, n-C12:0), encoded by g.210314.CDS.4521.
- Glycerophosphoglycerol + H2O -> Glycerol 3-phosphate + Glycerol + H+ in the cytosol. Glycerophosphodiester phosphodiesterase (Glycerophosphoglycerol) (EC 3.1.4.46), encoded by g.210314.CDS.3835 or g.210314.CDS.2869.
- Glycerol 3-phosphate + Myristoyl-ACP (n-C14:0ACP) -> 1-tetradecanoyl-sn-glycerol 3-phosphate + acyl carrier protein in the cytosol. glycerol-3-phosphate acyltransferase (C14:0) (EC 2.3.1.15), encoded by ((g.210314.CDS.4803)) or ((g.210314.CDS.2385) and (g.210314.CDS.2433)).
- 1-tetradecanoyl-sn-glycerol 3-phosphate + Myristoyl-ACP (n-C14:0ACP) -> acyl carrier protein + 1,2-ditetradecanoyl-sn-glycerol 3-phosphate in the cytosol. 1-tetradecanoyl-sn-glycerol 3-phosphate O-acyltransferase (n-C14:0) (EC 2.3.1.51), encoded by g.210314.CDS.2348 or g.210314.CDS.2636 or g.210314.CDS.4158 or g.210314.CDS.208.
- H2O + 1,2-ditetradecanoyl-sn-glycerol 3-phosphate -> 2-tetradecanoyl-sn-glycerol 3-phosphate + tetradecanoate (n-C14:0) in the cytosol. Phospholipase A1 (phosphatidate, n-C14:0), encoded by g.210314.CDS.1570.
- 2-tetradecanoyl-sn-glycerol 3-phosphate + H2O -> Glycerol 3-phosphate + 2 H+ + tetradecanoate (n-C14:0) in the cytosol. Lysophospholipase L2 (2-acylglycerophosphotidate, n-C14:0) (EC 3.1.1.5), encoded by g.210314.CDS.4521.
- Glycerol 3-phosphate + cis-tetradec-7-enoyl-[acyl-carrier protein] (n-C14:1) -> 1-tetradec-7-enoyl-sn-glycerol 3-phosphate + acyl carrier protein in the cytosol. glycerol-3-phosphate acyltransferase (C14:1) (EC 2.3.1.15), encoded by ((g.210314.CDS.4803)) or ((g.210314.CDS.2385) and (g.210314.CDS.2433)).
- 1-tetradec-7-enoyl-sn-glycerol 3-phosphate + cis-tetradec-7-enoyl-[acyl-carrier protein] (n-C14:1) -> acyl carrier protein + 1,2-ditetradec-7-enoyl-sn-glycerol 3-phosphate in the cytosol. 1-tetradec-7-enoyl-sn-glycerol 3-phosphate O-acyltransferase (n-C14:1) (EC 2.3.1.51), encoded by g.210314.CDS.2348 or g.210314.CDS.2636 or g.210314.CDS.4158 or g.210314.CDS.208.
- CTP + H+ + 1,2-ditetradec-7-enoyl-sn-glycerol 3-phosphate -> CDP-1,2-ditetradec-7-enoylglycerol + Diphosphate in the cytosol. CDP-diacylglycerol synthetase (n-C14:1) (EC 2.7.7.41), encoded by g.210314.CDS.562 or g.210314.CDS.3413.
- CDP-1,2-ditetradec-7-enoylglycerol + Glycerol 3-phosphate -> CMP + H+ + Phosphatidylglycerophosphate (ditetradec-7-enoyl, n-C14:1) in the cytosol. Phosphatidylglycerol synthase (n-C14:1), encoded by g.210314.CDS.460 or g.210314.CDS.355.
- H2O + Phosphatidylglycerophosphate (ditetradec-7-enoyl, n-C14:1) -> Phosphatidylglycerol (ditetradec-7-enoyl, n-C14:1) + phosphate in the cytosol. phosphatidylglycerol phosphate phosphatase (n-C14:1), encoded by ((g.210314.CDS.3424)) or ((g.210314.CDS.2947)).
- H2O + Phosphatidylglycerol (ditetradec-7-enoyl, n-C14:1) -> 2-Acyl-sn-glycero-3-phosphoglycerol (n-C14:1) + H+ + tetradecenoate (n-C14:1) in the cytosol. Phospholipase A1 (phosphatidylglycerol, n-C14:1), encoded by g.210314.CDS.1570.
- 2-Acyl-sn-glycero-3-phosphoglycerol (n-C14:1) + H2O -> Glycerophosphoglycerol + H+ + tetradecenoate (n-C14:1) in the cytosol. Lysophospholipase L2 (2-acylglycerophosphoglycerol, n-C14:1), encoded by g.210314.CDS.4521.
- H2O + Phosphatidylglycerol (ditetradec-7-enoyl, n-C14:1) -> 1-Acyl-sn-glycero-3-phosphoglycerol (n-C14:1) + H+ + tetradecenoate (n-C14:1) in the cytosol. Phospholipase A2 (phosphatidylglycerol, n-C14:1), encoded by g.210314.CDS.1570.
- 1-Acyl-sn-glycero-3-phosphoglycerol (n-C14:1) + H2O -> Glycerophosphoglycerol + H+ + tetradecenoate (n-C14:1) in the cytosol. Lysophospholipase L1 (2-acylglycerophosphoglycerol, n-C14:1), encoded by g.210314.CDS.4521.
- H2O + 1,2-ditetradec-7-enoyl-sn-glycerol 3-phosphate -> 2-tetradec-7-enoyl-sn-glycerol 3-phosphate + tetradecenoate (n-C14:1) in the cytosol. Phospholipase A1 (phosphatidate, n-C14:1), encoded by g.210314.CDS.1570.
- 2-tetradec-7-enoyl-sn-glycerol 3-phosphate + H2O -> Glycerol 3-phosphate + 2 H+ + tetradecenoate (n-C14:1) in the cytosol. Lysophospholipase L2 (2-acylglycerophosphotidate, n-C14:1) (EC 3.1.1.5), encoded by g.210314.CDS.4521.
- Glycerol 3-phosphate + Palmitoyl-ACP (n-C16:0ACP) -> 1-hexadecanoyl-sn-glycerol 3-phosphate + acyl carrier protein in the cytosol. glycerol-3-phosphate acyltransferase (C16:0) (EC 2.3.1.15), encoded by ((g.210314.CDS.4803)) or ((g.210314.CDS.2385) and (g.210314.CDS.2433)).
- 1-hexadecanoyl-sn-glycerol 3-phosphate + Palmitoyl-CoA (n-C16:0CoA) -> CoA + 1,2-dihexadecanoyl-sn-glycerol 3-phosphate in the cytosol. palmitoyl-1-acylglycerol-3-phosphate O-acyltransferase, encoded by g.210314.CDS.208 or g.210314.CDS.4158 or g.210314.CDS.2636 or g.210314.CDS.2348.
- CTP + H+ + 1,2-dihexadecanoyl-sn-glycerol 3-phosphate -> CDP-1,2-dihexadecanoylglycerol + Diphosphate in the cytosol. CDP-diacylglycerol synthetase (n-C16:0) (EC 2.7.7.41), encoded by g.210314.CDS.562 or g.210314.CDS.3413.
- CDP-1,2-dihexadecanoylglycerol + Glycerol 3-phosphate -> CMP + H+ + Phosphatidylglycerophosphate (dihexadecanoyl, n-C16:0) in the cytosol. Phosphatidylglycerol synthase (n-C16:0) (EC 2.7.8.5), encoded by g.210314.CDS.460 or g.210314.CDS.355.
- H2O + Phosphatidylglycerophosphate (dihexadecanoyl, n-C16:0) -> Phosphatidylglycerol (dihexadecanoyl, n-C16:0) + phosphate in the cytosol. phosphatidylglycerol phosphate phosphatase (n-C16:0) (EC 3.1.3.27), encoded by ((g.210314.CDS.3424)) or ((g.210314.CDS.2947)).
- H2O + Phosphatidylglycerol (dihexadecanoyl, n-C16:0) -> 2-Acyl-sn-glycero-3-phosphoglycerol (n-C16:0) + H+ + Hexadecanoate (n-C16:0) in the cytosol. Phospholipase A1 (phosphatidylglycerol, n-C16:0), encoded by g.210314.CDS.1570.
- 2-Acyl-sn-glycero-3-phosphoglycerol (n-C16:0) + H2O -> Glycerophosphoglycerol + H+ + Hexadecanoate (n-C16:0) in the cytosol. Lysophospholipase L2 (2-acylglycerophosphoglycerol, n-C16:0), encoded by g.210314.CDS.4521.
- H2O + Phosphatidylglycerol (dihexadecanoyl, n-C16:0) -> 1-Acyl-sn-glycero-3-phosphoglycerol (n-C16:0) + H+ + Hexadecanoate (n-C16:0) in the cytosol. Phospholipase A2 (phosphatidylglycerol, n-C16:0), encoded by g.210314.CDS.1570.
- 1-Acyl-sn-glycero-3-phosphoglycerol (n-C16:0) + H2O -> Glycerophosphoglycerol + H+ + Hexadecanoate (n-C16:0) in the cytosol. Lysophospholipase L1 (2-acylglycerophosphoglycerol, n-C16:0), encoded by g.210314.CDS.4521.
- CDP-1,2-dihexadecanoylglycerol + L-serine -> CMP + H+ + phosphatidylserine (dihexadecanoyl, n-C16:0) in the cytosol. Phosphatidylserine syntase (n-C16:0) (EC 2.7.8.8), no gene assigned.
- H+ + phosphatidylserine (dihexadecanoyl, n-C16:0) -> CO2 + phosphatidylethanolamine (dihexadecanoyl, n-C16:0) in the cytosol. Phosphatidylserine decarboxylase (n-C16:0) (EC 4.1.1.65), encoded by g.210314.CDS.4642.
- H2O + phosphatidylethanolamine (dihexadecanoyl, n-C16:0) -> 2-Acyl-sn-glycero-3-phosphoethanolamine (n-C16:0) + H+ + Hexadecanoate (n-C16:0) in the cytosol. Phospholipase A1 (phosphatidylethanolamine, n-C16:0) (EC 3.1.1.32), encoded by g.210314.CDS.1570.
- 2-Acyl-sn-glycero-3-phosphoethanolamine (n-C16:0) + H2O -> sn-Glycero-3-phosphoethanolamine + H+ + Hexadecanoate (n-C16:0) in the cytosol. Lysophospholipase L2 (2-acylglycerophosphoethanolamine, n-C16:0) (EC 3.1.1.5), encoded by g.210314.CDS.4521.
- sn-Glycero-3-phosphoethanolamine + H2O -> Ethanolamine + Glycerol 3-phosphate + H+ in the cytosol. Glycerophosphodiester phosphodiesterase (Glycerophosphoethanolamine) (EC 3.1.4.2, 3.1.4.46), encoded by g.210314.CDS.3835 or g.210314.CDS.2869.
- Glycerol 3-phosphate + cis-hexadec-9-enoyl-[acyl-carrier protein] (n-C16:1) -> 1-hexadec-9-enoyl-sn-glycerol 3-phosphate + acyl carrier protein in the cytosol. glycerol-3-phosphate acyltransferase (C16:1) (EC 2.3.1.15), encoded by ((g.210314.CDS.4803)) or ((g.210314.CDS.2433) and (g.210314.CDS.2385)).
- 1-hexadec-9-enoyl-sn-glycerol 3-phosphate + cis-hexadec-9-enoyl-[acyl-carrier protein] (n-C16:1) -> acyl carrier protein + 1,2-dihexadec-9-enoyl-sn-glycerol 3-phosphate in the cytosol. 1-hexadec-7-enoyl-sn-glycerol 3-phosphate O-acyltransferase (n-C16:1) (EC 2.3.1.51), encoded by g.210314.CDS.208 or g.210314.CDS.4158 or g.210314.CDS.2636 or g.210314.CDS.2348.
- CTP + H+ + 1,2-dihexadec-9-enoyl-sn-glycerol 3-phosphate -> CDP-1,2-dihexadec-9-enoylglycerol + Diphosphate in the cytosol. CDP-diacylglycerol synthetase (n-C16:1) (EC 2.7.7.41), encoded by g.210314.CDS.3413 or g.210314.CDS.562.
- CDP-1,2-dihexadec-9-enoylglycerol + Glycerol 3-phosphate -> CMP + H+ + Phosphatidylglycerophosphate (dihexadec-9-enoyl, n-C16:1) in the cytosol. Phosphatidylglycerol synthase (n-C16:1) (EC 2.7.8.5), encoded by g.210314.CDS.460 or g.210314.CDS.355.
- H2O + Phosphatidylglycerophosphate (dihexadec-9-enoyl, n-C16:1) -> Phosphatidylglycerol (dihexadec-9-enoyl, n-C16:1) + phosphate in the cytosol. phosphatidylglycerol phosphate phosphatase (n-C16:1) (EC 3.1.3.27), encoded by ((g.210314.CDS.3424)) or ((g.210314.CDS.2947)).
- H2O + Phosphatidylglycerol (dihexadec-9-enoyl, n-C16:1) -> 2-Acyl-sn-glycero-3-phosphoglycerol (n-C16:1) + H+ + Hexadecenoate (n-C16:1) in the cytosol. Phospholipase A1 (phosphatidylglycerol, n-C16:1), encoded by g.210314.CDS.1570.
- 2-Acyl-sn-glycero-3-phosphoglycerol (n-C16:1) + H2O -> Glycerophosphoglycerol + H+ + Hexadecenoate (n-C16:1) in the cytosol. Lysophospholipase L2 (2-acylglycerophosphoglycerol, n-C16:1), encoded by g.210314.CDS.4521.
- H2O + Phosphatidylglycerol (dihexadec-9-enoyl, n-C16:1) -> 1-Acyl-sn-glycero-3-phosphoglycerol (n-C16:1) + H+ + Hexadecenoate (n-C16:1) in the cytosol. Phospholipase A2 (phosphatidylglycerol, n-C16:1), encoded by g.210314.CDS.1570.
- 1-Acyl-sn-glycero-3-phosphoglycerol (n-C16:1) + H2O -> Glycerophosphoglycerol + H+ + Hexadecenoate (n-C16:1) in the cytosol. Lysophospholipase L1 (2-acylglycerophosphoglycerol, n-C16:1), encoded by g.210314.CDS.4521.
- H2O + 1,2-dihexadec-9-enoyl-sn-glycerol 3-phosphate -> 2-hexadec-9-enoyl-sn-glycerol 3-phosphate + Hexadecenoate (n-C16:1) in the cytosol. Phospholipase A1 (phosphatidate, n-C16:1), encoded by g.210314.CDS.1570.
- 2-hexadec-9-enoyl-sn-glycerol 3-phosphate + H2O -> Glycerol 3-phosphate + 2 H+ + Hexadecenoate (n-C16:1) in the cytosol. Lysophospholipase L2 (2-acylglycerophosphotidate, n-C16:1), encoded by g.210314.CDS.4521.
- Glycerol 3-phosphate + Octadecanoyl-ACP (n-C18:0ACP) -> 1-octadecanoyl-sn-glycerol 3-phosphate + acyl carrier protein in the cytosol. glycerol-3-phosphate acyltransferase (C18:0) (EC 2.3.1.15), encoded by ((g.210314.CDS.4803)) or ((g.210314.CDS.2433) and (g.210314.CDS.2385)).
- 1-octadecanoyl-sn-glycerol 3-phosphate + Stearoyl-CoA (n-C18:0CoA) -> CoA + 1,2-dioctadecanoyl-sn-glycerol 3-phosphate in the cytosol. stearoyl-1-acylglycerol-3-phosphate O-acyltransferase, encoded by g.210314.CDS.2348 or g.210314.CDS.208 or g.210314.CDS.2636 or g.210314.CDS.4158.
- CTP + H+ + 1,2-dioctadecanoyl-sn-glycerol 3-phosphate -> CDP-1,2-dioctadecanoylglycerol + Diphosphate in the cytosol. CDP-diacylglycerol synthetase (n-C18:0) (EC 2.7.7.41), encoded by g.210314.CDS.3413 or g.210314.CDS.562.
- CDP-1,2-dioctadecanoylglycerol + Glycerol 3-phosphate -> CMP + H+ + Phosphatidylglycerophosphate (dioctadecanoyl, n-C18:0) in the cytosol. Phosphatidylglycerol synthase (n-C18:0) (EC 2.7.8.5), encoded by g.210314.CDS.355 or g.210314.CDS.460.
- H2O + Phosphatidylglycerophosphate (dioctadecanoyl, n-C18:0) -> Phosphatidylglycerol (dioctadecanoyl, n-C18:0) + phosphate in the cytosol. phosphatidylglycerol phosphate phosphatase (n-C18:0) (EC 3.1.3.27), encoded by ((g.210314.CDS.3424)) or ((g.210314.CDS.2947)).
- H2O + Phosphatidylglycerol (dioctadecanoyl, n-C18:0) -> 2-Acyl-sn-glycero-3-phosphoglycerol (n-C18:0) + H+ + octadecanoate (n-C18:0) in the cytosol. Phospholipase A1 (phosphatidylglycerol, n-C18:0), encoded by g.210314.CDS.1570.
- 2-Acyl-sn-glycero-3-phosphoglycerol (n-C18:0) + H2O -> Glycerophosphoglycerol + H+ + octadecanoate (n-C18:0) in the cytosol. Lysophospholipase L2 (2-acylglycerophosphoglycerol, n-C18:0), encoded by g.210314.CDS.4521.
- 2-Acyl-sn-glycero-3-phosphoethanolamine (n-C18:0) + H+ + octadecanoate (n-C18:0) -> H2O + phosphatidylethanolamine (dioctadecanoyl, n-C18:0) in the cytosol. Phospholipase A1 (phosphatidylethanolamine, n-C18:0), reversed, encoded by g.210314.CDS.1570.
- H2O + phosphatidylethanolamine (dioctadecanoyl, n-C18:0) -> 1-Acyl-sn-glycero-3-phosphoethanolamine (n-C18:0) + H+ + octadecanoate (n-C18:0) in the cytosol. Phospholipase A2 (phosphatidylethanolamine, n-C18:0), encoded by g.210314.CDS.1570.
- 1-Acyl-sn-glycero-3-phosphoethanolamine (n-C18:0) + H2O -> sn-Glycero-3-phosphoethanolamine + H+ + octadecanoate (n-C18:0) in the cytosol. Lysophospholipase L1 (2-acylglycerophosphoethanolamine, n-C18:0), encoded by g.210314.CDS.4521.
- H2O + Phosphatidylglycerol (dioctadecanoyl, n-C18:0) -> 1-Acyl-sn-glycero-3-phosphoglycerol (n-C18:0) + H+ + octadecanoate (n-C18:0) in the cytosol. Phospholipase A2 (phosphatidylglycerol, n-C18:0), encoded by g.210314.CDS.1570.
- 1-Acyl-sn-glycero-3-phosphoglycerol (n-C18:0) + H2O -> Glycerophosphoglycerol + H+ + octadecanoate (n-C18:0) in the cytosol. Lysophospholipase L1 (2-acylglycerophosphoglycerol, n-C18:0), encoded by g.210314.CDS.4521.
- CDP-1,2-dioctadecanoylglycerol + L-serine -> CMP + H+ + phosphatidylserine (dioctadecanoyl, n-C18:0) in the cytosol. Phosphatidylserine syntase (n-C18:0) (EC 2.7.8.8), no gene assigned.
- H+ + phosphatidylserine (dioctadecanoyl, n-C18:0) -> CO2 + phosphatidylethanolamine (dioctadecanoyl, n-C18:0) in the cytosol. Phosphatidylserine decarboxylase (n-C18:0) (EC 4.1.1.65), encoded by g.210314.CDS.4642.
- H2O + 1,2-dioctadecanoyl-sn-glycerol 3-phosphate -> 1,2-Diacyl-sn-glycerol (dioctadecanoyl, n-C18:0) + phosphate in the cytosol. Phosphatidate phosphatase (n-C18:0), no gene assigned.
- 1,2-Diacyl-sn-glycerol (dioctadecanoyl, n-C18:0) + ATP -> ADP + H+ + 1,2-dioctadecanoyl-sn-glycerol 3-phosphate in the cytosol. diacylglycerol kinase (n-C18:0), encoded by g.210314.CDS.3579 or g.210314.CDS.4582 or g.210314.CDS.4024 or g.210314.CDS.2304.
- H2O + 1,2-dioctadecanoyl-sn-glycerol 3-phosphate -> 2-octadecanoyl-sn-glycerol 3-phosphate + octadecanoate (n-C18:0) in the cytosol. Phospholipase A1 (phosphatidate, n-C18:0), encoded by g.210314.CDS.1570.
- 2-octadecanoyl-sn-glycerol 3-phosphate + H2O -> Glycerol 3-phosphate + 2 H+ + octadecanoate (n-C18:0) in the cytosol. Lysophospholipase L2 (2-acylglycerophosphotidate, n-C18:0) (EC 3.1.1.5), encoded by g.210314.CDS.4521.
- Glycerol 3-phosphate + cis-octadec-11-enoyl-[acyl-carrier protein] (n-C18:1) -> 1-octadec-11-enoyl-sn-glycerol 3-phosphate + acyl carrier protein in the cytosol. glycerol-3-phosphate acyltransferase (C18:1) (EC 2.3.1.15), encoded by ((g.210314.CDS.4803)) or ((g.210314.CDS.2385) and (g.210314.CDS.2433)).
- 1-octadec-11-enoyl-sn-glycerol 3-phosphate + cis-octadec-11-enoyl-[acyl-carrier protein] (n-C18:1) -> acyl carrier protein + 1,2-dioctadec-11-enoyl-sn-glycerol 3-phosphate in the cytosol. 1-octadec-7-enoyl-sn-glycerol 3-phosphate O-acyltransferase (n-C18:1) (EC 2.3.1.51), encoded by g.210314.CDS.2636 or g.210314.CDS.4158 or g.210314.CDS.208 or g.210314.CDS.2348.
- CTP + H+ + 1,2-dioctadec-11-enoyl-sn-glycerol 3-phosphate -> CDP-1,2-dioctadec-11-enoylglycerol + Diphosphate in the cytosol. CDP-diacylglycerol synthetase (n-C18:1) (EC 2.7.7.41), encoded by g.210314.CDS.562 or g.210314.CDS.3413.
- CDP-1,2-dioctadec-11-enoylglycerol + Glycerol 3-phosphate -> CMP + H+ + Phosphatidylglycerophosphate (dioctadec-11-enoyl, n-C18:1) in the cytosol. Phosphatidylglycerol synthase (n-C18:1) (EC 2.7.8.5), encoded by g.210314.CDS.355 or g.210314.CDS.460.
- H2O + Phosphatidylglycerophosphate (dioctadec-11-enoyl, n-C18:1) -> Phosphatidylglycerol (dioctadec-11-enoyl, n-C18:1) + phosphate in the cytosol. phosphatidylglycerol phosphate phosphatase (n-C18:1) (EC 3.1.3.27), encoded by ((g.210314.CDS.3424)) or ((g.210314.CDS.2947)).
- H2O + Phosphatidylglycerol (dioctadec-11-enoyl, n-C18:1) -> 2-Acyl-sn-glycero-3-phosphoglycerol (n-C18:1) + H+ + octadecenoate (n-C18:1) in the cytosol. Phospholipase A1 (phosphatidylglycerol, n-C18:1), encoded by g.210314.CDS.1570.
- 2-Acyl-sn-glycero-3-phosphoglycerol (n-C18:1) + H2O -> Glycerophosphoglycerol + H+ + octadecenoate (n-C18:1) in the cytosol. Lysophospholipase L2 (2-acylglycerophosphoglycerol, n-C18:1), encoded by g.210314.CDS.4521.
- H2O + Phosphatidylglycerol (dioctadec-11-enoyl, n-C18:1) -> 1-Acyl-sn-glycero-3-phosphoglycerol (n-C18:1) + H+ + octadecenoate (n-C18:1) in the cytosol. Phospholipase A2 (phosphatidylglycerol, n-C18:1), encoded by g.210314.CDS.1570.
- 1-Acyl-sn-glycero-3-phosphoglycerol (n-C18:1) + H2O -> Glycerophosphoglycerol + H+ + octadecenoate (n-C18:1) in the cytosol. Lysophospholipase L1 (2-acylglycerophosphoglycerol, n-C18:1), encoded by g.210314.CDS.4521.
- CDP-1,2-dioctadec-11-enoylglycerol + L-serine -> CMP + H+ + phosphatidylserine (dioctadec-11-enoyl, n-C18:1) in the cytosol. Phosphatidylserine syntase (n-C18:1) (EC 2.7.8.8), no gene assigned.
- H+ + phosphatidylserine (dioctadec-11-enoyl, n-C18:1) -> CO2 + phosphatidylethanolamine (dioctadec-11-enoyl, n-C18:1) in the cytosol. Phosphatidylserine decarboxylase (n-C18:1) (EC 4.1.1.65), encoded by g.210314.CDS.4642.
- H2O + phosphatidylethanolamine (dioctadec-11-enoyl, n-C18:1) -> 2-Acyl-sn-glycero-3-phosphoethanolamine (n-C18:1) + H+ + octadecenoate (n-C18:1) in the cytosol. Phospholipase A1 (phosphatidylethanolamine, n-C18:1), encoded by g.210314.CDS.1570.
- 2-Acyl-sn-glycero-3-phosphoethanolamine (n-C18:1) + H2O -> sn-Glycero-3-phosphoethanolamine + H+ + octadecenoate (n-C18:1) in the cytosol. Lysophospholipase L2 (2-acylglycerophosphoethanolamine, n-C18:1), encoded by g.210314.CDS.4521.
- H2O + phosphatidylethanolamine (dioctadec-11-enoyl, n-C18:1) -> 1-Acyl-sn-glycero-3-phosphoethanolamine (n-C18:1) + H+ + octadecenoate (n-C18:1) in the cytosol. Phospholipase A2 (phosphatidylethanolamine, n-C18:1), encoded by g.210314.CDS.1570.
- 1-Acyl-sn-glycero-3-phosphoethanolamine (n-C18:1) + H2O -> sn-Glycero-3-phosphoethanolamine + H+ + octadecenoate (n-C18:1) in the cytosol. Lysophospholipase L1 (2-acylglycerophosphoethanolamine, n-C18:1), encoded by g.210314.CDS.4521.
- H2O + 1,2-dioctadec-11-enoyl-sn-glycerol 3-phosphate -> 2-octadec-11-enoyl-sn-glycerol 3-phosphate + octadecenoate (n-C18:1) in the cytosol. Phospholipase A1 (phosphatidate, n-C18:1), encoded by g.210314.CDS.1570.
- 2-octadec-11-enoyl-sn-glycerol 3-phosphate + H2O -> Glycerol 3-phosphate + 2 H+ + octadecenoate (n-C18:1) in the cytosol. Lysophospholipase L2 (2-acylglycerophosphotidate, n-C18:1), encoded by g.210314.CDS.4521.
- fa4coa,Anteiso-C15:0 CoA Anteisopentadecanoyl-CoA + Glycerol 3-phosphate + H+ -> 1-anteisopentadecanoyl-sn-glycerol 3-phosphate (12-methyl-tetradecanoyl, anteiso-C15) + CoA in the cytosol. anteisopentadecanoyl-glycerol-3-phosphate O-acyltransferase, encoded by ((g.210314.CDS.4803)) or ((g.210314.CDS.2385) and (g.210314.CDS.2433)).
- 1-anteisopentadecanoyl-sn-glycerol 3-phosphate (12-methyl-tetradecanoyl, anteiso-C15) + fa4coa,Anteiso-C15:0 CoA Anteisopentadecanoyl-CoA -> CoA + H+ + 1,2-dianteisopentadecanoyl-sn-glycerol 3-phosphate (12-methyl-tetradecanoyl, anteiso-C15) in the cytosol. anteisopentadecanoyl-1-acylglycerol-3-phosphate O-acyltransferase, encoded by g.210314.CDS.208 or g.210314.CDS.2636 or g.210314.CDS.4158 or g.210314.CDS.2348.
- CTP + H+ + 1,2-dianteisopentadecanoyl-sn-glycerol 3-phosphate (12-methyl-tetradecanoyl, anteiso-C15) -> CDP-1,2-dianteisopentadecanoylglycerol (12-methyl-tetradecanoyl, anteiso-C15) + Diphosphate in the cytosol. anteisopentadecanoyl-phosphatidate cytidylyltransferase, encoded by g.210314.CDS.562 or g.210314.CDS.3413.
- CDP-1,2-dianteisopentadecanoylglycerol (12-methyl-tetradecanoyl, anteiso-C15) + Glycerol 3-phosphate -> CMP + H+ + Phosphatidylglycerophosphate (12-methyl-tetradecanoyl, anteiso-C15) in the cytosol. anteisopentadecanoyl-CDPdiacylglycerolsn-glycerol-3-phosphate 3-phosphatidyltransferase, encoded by g.210314.CDS.355 or g.210314.CDS.460.
- H2O + Phosphatidylglycerophosphate (12-methyl-tetradecanoyl, anteiso-C15) -> Phosphatidylglycerol (12-methyl-tetradecanoyl, anteiso-C15) + phosphate in the cytosol. anteisopentadecanoyl-Phosphatidylglycerophosphate phosphohydrolase, encoded by ((g.210314.CDS.3424)) or ((g.210314.CDS.2947)).